One subsystem of ArabidopsisCoreModel (SysBioInra/RBApy), a genome-scale metabolic model of Arabidopsis thaliana: 1 reaction.

Boundary reactions, cytosol, both ways: H+, proton.

Subsystem: im-/export